D-Glutamine and D-glutamate metabolism in Lactobacillus crispatus
Subsystem of Lactobacillus crispatus strain UMNLC14 (Tjmoutinho/Lactobacillus), a genome-scale metabolic model of Lactobacillus crispatus. It holds 3 reactions and 3 genes.
The model file names no subsystems; reactions are grouped by the subsystem or pathway that their identifiers have in BiGG, VMH, KEGG or MetaCyc, so a group may be only a fragment of its pathway.

- L-Glutamate <=> D-Glutamate in the cytosol. glutamate racemase (EC 5.1.1.3), encoded by 47770__SBML_DOTOSBML_DOT__peg_._253 or 47770__SBML_DOTOSBML_DOT__peg_._1472.
- ATP + D-Glutamate + UDP-N-acetylmuramoyl-L-alanine => ADP + Phosphate + H+ + UDP-N-acetylmuramoyl-L-alanyl-D-glutamate in the cytosol. UDP-N-acetylmuramoyl-L-alanine:D-glutamate ligase(ADP-forming) (EC 6.3.2.9), encoded by 47770__SBML_DOTOSBML_DOT__peg_._815.
- ATP + L-Alanine + UDP-MurNAc => ADP + Phosphate + H+ + UDP-N-acetylmuramoyl-L-alanine in the cytosol. UDP-N-acetylmuramate:L-alanine ligase (ADP-forming) (EC 6.3.2.8), no gene assigned.

Genes: 47770__SBML_DOTOSBML_DOT__peg_._815, 47770__SBML_DOTOSBML_DOT__peg_._253, 47770__SBML_DOTOSBML_DOT__peg_._1472